One subsystem of BiGGr 562_64246, a genome-scale metabolic model of Escherichia coli (genome 562.64246): 14 reactions and 10 genes.
The model file names no subsystems; reactions are grouped by the subsystem or pathway that their identifiers have in BiGG, VMH, KEGG or MetaCyc, so a group may be only a fragment of its pathway.

reaction | equation | compartment | EC | gene rule | PMID
homoserine O-succinyltransferase | L-homoserine + succinyl-CoA(5-) → coenzyme A(4-) + O-succinyl-L-homoserinate(1-) | cytosol | 2.3.1.46 | GGCOJIHN_03242 | -
L-amino acid N-acyltransferase | acetyl-CoA(4-) + L-methionine ⇌ N-acetyl-L-methionine(1-) + coenzyme A(4-) + hydron | cytosol | - | GGCOJIHN_00450 | -
O-succinylhomoserine lyase (L-cysteine) | L-cysteine zwitterion + O-succinyl-L-homoserinate(1-) → L-cystathionine + hydron + succinate(2-) | cytosol | 2.5.1.48 | GGCOJIHN_03316 | -
cystathionine b-lyase | L-cystathionine + H2O → L-homocysteine zwitterion + ammonium + pyruvate | cytosol | 4.4.1.8 | GGCOJIHN_04278 or GGCOJIHN_00680 | -
homocysteine S-methyltransferase | (S)-S-adenosyl-L-methionine + L-homocysteine zwitterion → S-adenosyl-L-homocysteine zwitterion + hydron + L-methionine | cytosol | 2.1.1, 2.1.1.10 | GAP | -
S-adenosylhomocysteine nucleosidase | S-adenosyl-L-homocysteine zwitterion + H2O → adenine + S-(5-deoxy-D-ribos-5-yl)-L-homocysteine | cytosol | 3.2.2.9 | GGCOJIHN_02578 | -
S-ribosylhomocysteine cleavage enzyme | S-(5-deoxy-D-ribos-5-yl)-L-homocysteine → (S)-4,5-dihydroxypentane-2,3-dione + L-homocysteine zwitterion | cytosol | 4.4.1.21 | GGCOJIHN_04676 | -
autoinducer-2 kinase | ATP(4-) + (S)-4,5-dihydroxypentane-2,3-dione → ADP(3-) + (2S)-2-hydroxy-3,4-diketopentyl phosphate(2-) + hydron | cytosol | - | GGCOJIHN_00517 | -
4,5-dihydroxy-2,3-pentanedione cyclization (spontaneous) | (S)-4,5-dihydroxypentane-2,3-dione → (2R,4S)-2-methyl-2,4-dihydroxydihydrofuran-3-one | cytosol | - | none (spontaneous) | -
(2R,4S)-2-methyl-2,3,3,4-tetrahydroxytetrahydrofuran synthesis (spontaneous) | H2O + (2R,4S)-2-methyl-2,4-dihydroxydihydrofuran-3-one → (2R,4S)-2-methyltetrahydrofuran-2,3,3,4-tetrol | cytosol | - | none (spontaneous) | -
Homocysteine Methyltransferase | L-homocysteine zwitterion + S-methyl-L-methionine → hydron + 2 L-methionine | cytosol | 2.1.1.10 | GAP | -
methionine adenosyltransferase | ATP(4-) + H2O + L-methionine → (S)-S-adenosyl-L-methionine + phosphate + diphosphate(3-) | cytosol | 2.5.1.6 | GGCOJIHN_04354 | -
methionine oxidation (spontaneous) | hydrogen peroxide + L-methionine → H2O + L-methionine (S)-S-oxide | cytosol | - | none (spontaneous) | -
methionine oxidation 2 (spontaneous) | hydrogen peroxide + L-methionine → H2O + L-methionine (R)-S-oxide | cytosol | - | none (spontaneous) | -

Subsystem: Methionine Metabolism